A KEGG organism pathway
Organism: Pseudomonas brenneri (Prokaryotes > Bacteria > other Gammaproteobacteria > Pseudomonas) (part 2 of 3)
Projected from a reference pathway through KEGG orthologs, so not all of it need apply to this organism.

[Further reactions]
- Acetyl-CoA <=> Malonyl-CoA. ATP + Acetyl-CoA + HCO3- <=> ADP + Orthophosphate + Malonyl-CoA (R00742, EC 6.4.1.2). Catalysed by acetyl-CoA carboxylase, biotin carboxylase subunit: accC (QDY63_04405); acetyl-CoA carboxylase carboxyl transferase subunit alpha: QDY63_07295; acetyl-CoA carboxylase carboxyl transferase subunit beta: accD (QDY63_10475); acetyl-CoA carboxylase biotin carboxyl carrier protein: accB (QDY63_04410).
- 3-Hydroxypropionyl-CoA <=> Propenoyl-CoA. 3-Hydroxypropionyl-CoA <=> Propenoyl-CoA + H2O (R03045, EC 4.2.1.17). Catalysed by enoyl-CoA hydratase: QDY63_15275; 3-hydroxyacyl-CoA dehydrogenase / enoyl-CoA hydratase / 3-hydroxybutyryl-CoA epimerase: QDY63_21380; 3-hydroxyacyl-CoA dehydrogenase / enoyl-CoA hydratase / 3-hydroxybutyryl-CoA epimerase / enoyl-CoA isomerase: fadB.
- (R)-3-Hydroxybutanoyl-CoA <=> Crotonoyl-CoA. (R)-3-Hydroxybutanoyl-CoA <=> Crotonoyl-CoA + H2O (R03027, EC 4.2.1.55). Catalysed by 3-hydroxybutyryl-CoA dehydratase: QDY63_22280.
- Oxaloacetate + Acetyl-CoA <=> Citrate. Citrate + CoA <=> Acetyl-CoA + H2O + Oxaloacetate (R00351, EC 2.3.3.1, 2.3.3.5). Catalysed by citrate synthase: gltA (QDY63_09465); 2-methylcitrate synthase: prpC.
- Isocitrate <=> Oxalosuccinate. Isocitrate + NADP+ <=> Oxalosuccinate + NADPH + H+ (R01899, EC 1.1.1.42). Catalysed by isocitrate dehydrogenase: icd, QDY63_18345.
- Oxalosuccinate <=> 2-Oxoglutarate. Oxalosuccinate <=> 2-Oxoglutarate + CO2 (R00268, EC 1.1.1.42). Catalysed by isocitrate dehydrogenase: icd, QDY63_18345.
- 2-Oxoglutarate <=> L-Glutamate. L-Glutamate + NADP+ + H2O <=> 2-Oxoglutarate + Ammonia + NADPH + H+ (R00248, EC 1.4.1.13, 1.4.1.4). Catalysed by glutamate dehydrogenase (NADP+): gdhA (QDY63_25460); glutamate synthase (NADPH) large chain: gltB (QDY63_03405); glutamate synthase (NADPH) small chain: QDY63_03410.
- 5-Carboxy-2-pentenoyl-CoA <=> (3S)-3-Hydroxyadipyl-CoA. 5-Carboxy-2-pentenoyl-CoA + H2O <=> (3S)-3-Hydroxyadipyl-CoA (R06942, EC 4.2.1.17). Catalysed by enoyl-CoA hydratase: QDY63_15275; 3-hydroxyacyl-CoA dehydrogenase / enoyl-CoA hydratase / 3-hydroxybutyryl-CoA epimerase: QDY63_21380; 3-hydroxyacyl-CoA dehydrogenase / enoyl-CoA hydratase / 3-hydroxybutyryl-CoA epimerase / enoyl-CoA isomerase: fadB.
- (3S)-3-Hydroxyadipyl-CoA <=> 3-Oxoadipyl-CoA. (3S)-3-Hydroxyadipyl-CoA + NAD+ <=> 3-Oxoadipyl-CoA + NADH + H+ (R06941, EC 1.1.1.157, 1.1.1.35). Catalysed by 3-hydroxybutyryl-CoA dehydrogenase: QDY63_08255; 3-hydroxyacyl-CoA dehydrogenase / enoyl-CoA hydratase / 3-hydroxybutyryl-CoA epimerase: QDY63_21380; 3-hydroxyacyl-CoA dehydrogenase / enoyl-CoA hydratase / 3-hydroxybutyryl-CoA epimerase / enoyl-CoA isomerase: fadB.
- 3-Oxoadipyl-CoA <=> Succinyl-CoA. Succinyl-CoA + Acetyl-CoA <=> CoA + 3-Oxoadipyl-CoA (R00829, EC 2.3.1.16, 2.3.1.174). Catalysed by acetyl-CoA acyltransferase: QDY63_08265, QDY63_20120, fadA; 3-oxoadipyl-CoA thiolase: pcaF (QDY63_07660).
- Acetyl phosphate <=> Acetyl-CoA. Acetyl-CoA + Orthophosphate <=> CoA + Acetyl phosphate (R00230, EC 2.3.1.8). Catalysed by phosphate acetyltransferase: pta (QDY63_05915).
- Acetate <=> Acetyl-CoA. ATP + Acetate + CoA <=> AMP + Diphosphate + Acetyl-CoA (R00235, EC 6.2.1.1). Catalysed by acetyl-CoA synthetase: acs (QDY63_05260), QDY63_15255, acs (QDY63_21975).
- 10-Formyltetrahydrofolate <=> 5,10-Methenyltetrahydrofolate. 5,10-Methenyltetrahydrofolate + H2O <=> 10-Formyltetrahydrofolate + H+ (R01655, EC 3.5.4.9). Catalysed by methylenetetrahydrofolate dehydrogenase (NADP+) / methenyltetrahydrofolate cyclohydrolase: folD (QDY63_12030).
- 5,10-Methenyltetrahydrofolate <=> 5,10-Methylenetetrahydrofolate. 5,10-Methylenetetrahydrofolate + NADP+ <=> 5,10-Methenyltetrahydrofolate + NADPH (R01220, EC 1.5.1.5). Catalysed by methylenetetrahydrofolate dehydrogenase (NADP+) / methenyltetrahydrofolate cyclohydrolase: folD.
- 5,10-Methylenetetrahydrofolate <=> 5-Methyltetrahydrofolate. 5-Methyltetrahydrofolate + NAD+ <=> 5,10-Methylenetetrahydrofolate + NADH + H+ (R07168, EC 1.5.1.54). Catalysed by methylenetetrahydrofolate reductase (NADH): metF (QDY63_27940).
- D-Galactonate <=> 2-Dehydro-3-deoxy-D-galactonate. D-Galactonate <=> 2-Dehydro-3-deoxy-D-galactonate + H2O (R03033, EC 4.2.1.6). Catalysed by galactonate dehydratase: dgoD (QDY63_01525).
- 2-Dehydro-3-deoxy-D-gluconate <=> 2-Dehydro-3-deoxy-6-phospho-D-gluconate. ATP + 2-Dehydro-3-deoxy-D-gluconate <=> ADP + 2-Dehydro-3-deoxy-6-phospho-D-gluconate (R01541, EC 2.7.1.45). Catalysed by 2-dehydro-3-deoxygluconokinase: QDY63_17595.
- 3-Oxopropanoate <=> Acetyl-CoA. 3-Oxopropanoate + CoA + NAD+ <=> Acetyl-CoA + CO2 + NADH + H+ (R00705, EC 1.2.1.18, 1.2.1.27). Catalysed by malonate-semialdehyde dehydrogenase (acetylating) / methylmalonate-semialdehyde dehydrogenase: QDY63_04700, QDY63_04775.
- 3-Oxopropanoate <=> Acetyl-CoA. 3-Oxopropanoate + CoA + NADP+ <=> Acetyl-CoA + CO2 + NADPH + H+ (R00706, EC 1.2.1.18). Catalysed by malonate-semialdehyde dehydrogenase (acetylating) / methylmalonate-semialdehyde dehydrogenase: QDY63_04700, QDY63_04775.
- Oxaloacetate <=> Phosphoenolpyruvate. ATP + Oxaloacetate <=> ADP + Phosphoenolpyruvate + CO2 (R00341, EC 4.1.1.49). Catalysed by phosphoenolpyruvate carboxykinase (ATP): QDY63_02610.
- (S)-Malate <=> Pyruvate + CO2. (S)-Malate + NADP+ <=> Pyruvate + CO2 + NADPH + H+ (R00216, EC 1.1.1.40). Catalysed by malate dehydrogenase (oxaloacetate-decarboxylating)(NADP+): QDY63_03355.
- 3-(Methylthio)propanoyl-CoA <=> 3-(Methylthio)acryloyl-CoA. 3-(Methylthio)propanoyl-CoA + Acceptor <=> 3-(Methylthio)acryloyl-CoA + Reduced acceptor (R11130, EC 1.3.99.41). Catalysed by 3-(methylsulfanyl)propanoyl-CoA dehydrogenase: QDY63_27380, QDY63_27385, QDY63_27395.
- Nitrate <=> Nitrite. Nitrate + Hydroquinone <=> Nitrite + Quinone + H2O (R09497, EC 1.7.5.1). Catalysed by nitrate reductase / nitrite oxidoreductase, alpha subunit: QDY63_16790; nitrate reductase / nitrite oxidoreductase, beta subunit: narH; nitrate reductase gamma subunit: narI.
- Thiosulfate <=> Tetrathionate. 2 Thiosulfate + 2 Ferricytochrome c <=> Tetrathionate + 2 Ferrocytochrome c (R00029, EC 1.8.2.2). Catalysed by thiosulfate dehydrogenase: QDY63_06295, QDY63_14540.
- Thiosulfate <=> Sulfate. Thiosulfate + 5 H2O + 8 Ferricytochrome c <=> 2 Sulfate + 8 Ferrocytochrome c + 10 H+ (R10151). Catalysed by sulfur-oxidizing protein SoxY: QDY63_18810.
- Acetaldehyde <=> Acetate. Acetaldehyde + NAD+ + H2O <=> Acetate + NADH + H+ (R00710, EC 1.2.1.3). Catalysed by aldehyde dehydrogenase (NAD+): QDY63_15590, QDY63_19140.
- Acetaldehyde <=> Acetate. Acetaldehyde + NADP+ + H2O <=> Acetate + NADPH + H+ (R00711, EC 1.2.1.-). Catalysed by aldehyde dehydrogenase: QDY63_18800, QDY63_26010.
- Glycolaldehyde <=> Glycolate. Glycolaldehyde + NAD+ + H2O <=> Glycolate + NADH + H+ (R01333, EC 1.2.1.21). Catalysed by lactaldehyde dehydrogenase / glycolaldehyde dehydrogenase: aldA (QDY63_16875).
- Glycolate <=> Glyoxylate. Glycolate + NADP+ <=> Glyoxylate + NADPH + H+ (R00465, EC 1.1.1.79). Catalysed by glyoxylate/hydroxypyruvate/2-ketogluconate reductase: QDY63_24275.
- Glycolate <=> Glyoxylate. Glycolate + NAD+ <=> Glyoxylate + NADH + H+ (R00717, EC 1.1.1.29). Catalysed by glycerate dehydrogenase: QDY63_24490.
- Succinate <=> Succinyl-CoA. Succinyl-CoA + Acetate <=> Acetyl-CoA + Succinate (R10343, EC 2.8.3.18). Catalysed by succinyl-CoA:acetate CoA-transferase: QDY63_01905.
- Fumarate + Acetoacetate <=> 4-Fumarylacetoacetate. Acetoacetate + Fumarate <=> 4-Fumarylacetoacetate + H2O (R01364, EC 3.7.1.2). Catalysed by fumarylacetoacetase: fahA (QDY63_06045).
- (S)-Malate <=> Glyoxylate. (S)-Malate + CoA <=> Acetyl-CoA + H2O + Glyoxylate (R00472, EC 2.3.3.9). Catalysed by malate synthase: QDY63_27455.
- Pyruvate <=> Phosphoenolpyruvate. ATP + Pyruvate <=> ADP + Phosphoenolpyruvate (R00200, EC 2.7.1.40). Catalysed by pyruvate kinase: pyk (QDY63_09375), pyk (QDY63_22975).
- Phosphonoacetaldehyde <=> Acetaldehyde. Phosphonoacetaldehyde + H2O <=> Acetaldehyde + Orthophosphate (R00747, EC 3.11.1.1). Catalysed by phosphonoacetaldehyde hydrolase: QDY63_06375, QDY63_12140.
- Pyruvate <=> Acetyl-CoA. Pyruvate + CoA + NAD+ <=> Acetyl-CoA + CO2 + NADH + H+ (R00209, EC 1.2.1.104). Catalysed by pyruvate dehydrogenase E1 component: aceE (QDY63_03635), aceE (QDY63_12100), mdeB (QDY63_14135); dihydrolipoyl dehydrogenase: lpdA (QDY63_09500), lpdA (QDY63_12585); pyruvate dehydrogenase E2 component (dihydrolipoyllysine-residue acetyltransferase): aceF (QDY63_03630).
- Pyruvate + Succinate semialdehyde <=> 2,4-Dihydroxyhept-2-enedioate. Succinate semialdehyde + Pyruvate <=> 2,4-Dihydroxyhept-2-enedioate (R01647, EC 4.1.2.52). Catalysed by 4-hydroxy-2-oxoheptanedioate aldolase: hpaI (QDY63_11655), QDY63_16870.
- Succinate semialdehyde <=> Succinate. Succinate semialdehyde + NAD+ + H2O <=> Succinate + NADH + H+ (R00713, EC 1.2.1.16, 1.2.1.24). Catalysed by succinate-semialdehyde dehydrogenase / glutarate-semialdehyde dehydrogenase: gabD, QDY63_14175; succinate-semialdehyde dehydrogenase: QDY63_10315.
- Succinate semialdehyde <=> Succinate. Succinate semialdehyde + NADP+ + H2O <=> Succinate + NADPH + H+ (R00714, EC 1.2.1.16, 1.2.1.79). Catalysed by succinate-semialdehyde dehydrogenase / glutarate-semialdehyde dehydrogenase: gabD, QDY63_14175; succinate-semialdehyde dehydrogenase: QDY63_10315.
- (S)-3-Hydroxybutanoyl-CoA <=> Acetoacetyl-CoA. (S)-3-Hydroxybutanoyl-CoA + NADP+ <=> Acetoacetyl-CoA + NADPH + H+ (R01976, EC 1.1.1.157). Catalysed by 3-hydroxybutyryl-CoA dehydrogenase: QDY63_08255.
- 4-Methylcatechol <=> 3-Methyl-cis,cis-hexadienedioate. 4-Methylcatechol + Oxygen <=> 3-Methyl-cis,cis-hexadienedioate (R05299, EC 1.13.11.1). Catalysed by catechol 1,2-dioxygenase: catA.
- 3-Methyl-cis,cis-hexadienedioate <=> 3-Methylmuconolactone (R09229, EC 5.5.1.1). Catalysed by muconate cycloisomerase: QDY63_04830.
- Adipyl-CoA <=> 5-Carboxy-2-pentenoyl-CoA. Adipyl-CoA + FAD <=> 5-Carboxy-2-pentenoyl-CoA + FADH2 (R06943, EC 1.3.99.-). Catalysed by acyl-CoA dehydrogenase: QDY63_10030.
- L-Glutamate <=> L-Glutamine. 2 L-Glutamate + NADP+ <=> L-Glutamine + 2-Oxoglutarate + NADPH + H+ (R00114, EC 1.4.1.13). Catalysed by glutamate synthase (NADPH) large chain: gltB; glutamate synthase (NADPH) small chain: QDY63_03410.
- L-Glutamate <=> 2-Oxoglutarate. L-Glutamate + NAD+ + H2O <=> 2-Oxoglutarate + Ammonia + NADH + H+ (R00243, EC 1.4.1.2). Catalysed by glutamate dehydrogenase: QDY63_13570.
- 2-Oxoglutarate <=> Succinyl-CoA. 2-Oxoglutarate + CoA + NAD+ <=> Succinyl-CoA + CO2 + NADH + H+ (R08549, EC 1.2.1.105). Catalysed by 2-oxoglutarate dehydrogenase E1 component: QDY63_09490; dihydrolipoyl dehydrogenase: lpdA; 2-oxoglutarate dehydrogenase E2 component (dihydrolipoamide succinyltransferase): odhB (QDY63_09495).
- 4-Aminobutanoate <=> Succinate semialdehyde. 4-Aminobutanoate + 2-Oxoglutarate <=> Succinate semialdehyde + L-Glutamate (R01648, EC 2.6.1.19). Catalysed by 4-aminobutyrate aminotransferase / (S)-3-amino-2-methylpropionate transaminase / 5-aminovalerate transaminase: QDY63_23625; 5-aminovalerate/4-aminobutyrate aminotransferase: gabT.
- L-Glutamate <=> L-Glutamyl-tRNA(Glu). tRNA(Glu) + L-Glutamate + ATP <=> L-Glutamyl-tRNA(Glu) + Diphosphate + AMP (R05578, EC 6.1.1.17). Catalysed by glutamyl-tRNA synthetase: gltX (QDY63_10350).
- L-Glutamyl-tRNA(Glu) <=> (S)-4-Amino-5-oxopentanoate. L-Glutamyl-tRNA(Glu) + NADPH + H+ <=> (S)-4-Amino-5-oxopentanoate + tRNA(Glu) + NADP+ (R04109, EC 1.2.1.70). Catalysed by glutamyl-tRNA reductase: hemA (QDY63_05785).
- (S)-4-Amino-5-oxopentanoate <=> 5-Aminolevulinate. 5-Aminolevulinate <=> (S)-4-Amino-5-oxopentanoate (R02272, EC 5.4.3.8). Catalysed by glutamate-1-semialdehyde 2,1-aminomutase: hemL (QDY63_25800).
- 5-Aminolevulinate <=> Porphobilinogen. 2 5-Aminolevulinate <=> Porphobilinogen + 2 H2O (R00036, EC 4.2.1.24). Catalysed by porphobilinogen synthase: hemB (QDY63_12380), hemB (QDY63_28875).
- Porphobilinogen <=> Hydroxymethylbilane. 4 Porphobilinogen + H2O <=> Hydroxymethylbilane + 4 Ammonia (R00084, EC 2.5.1.61). Catalysed by hydroxymethylbilane synthase: hemC (QDY63_28970).
- Hydroxymethylbilane <=> Uroporphyrinogen III. Hydroxymethylbilane <=> Uroporphyrinogen III + H2O (R03165, EC 4.2.1.75). Catalysed by uroporphyrinogen-III synthase: QDY63_28965.
- Uroporphyrinogen III <=> Precorrin 2. 2 S-Adenosyl-L-methionine + Uroporphyrinogen III <=> 2 S-Adenosyl-L-homocysteine + Precorrin 2 (R03194, EC 2.1.1.107). Catalysed by uroporphyrin-III C-methyltransferase / precorrin-2 dehydrogenase / sirohydrochlorin ferrochelatase: cysG (QDY63_18280); uroporphyrin-III C-methyltransferase: cobA (QDY63_16970), cobA (QDY63_21085); uroporphyrin-III C-methyltransferase: QDY63_28960.
- Precorrin 2 <=> Sirohydrochlorin. Precorrin 2 + NAD+ <=> Sirohydrochlorin + NADH + H+ (R03947, EC 1.3.1.76). Catalysed by uroporphyrin-III C-methyltransferase / precorrin-2 dehydrogenase / sirohydrochlorin ferrochelatase: cysG.
- Isocitrate <=> Glyoxylate. Isocitrate <=> Succinate + Glyoxylate (R00479, EC 4.1.3.1). Catalysed by isocitrate/methylisocitrate lyase: aceA.
- 3-Phospho-D-glycerate <=> 3-Phosphonooxypyruvate. 3-Phospho-D-glycerate + NAD+ <=> 3-Phosphonooxypyruvate + NADH + H+ (R01513, EC 1.1.1.95). Catalysed by D-3-phosphoglycerate dehydrogenase / 2-oxoglutarate reductase: serA (QDY63_28460).
- D-Glyceraldehyde 3-phosphate <=> 3-Phospho-D-glycerate. D-Glyceraldehyde 3-phosphate + NADP+ + H2O <=> 3-Phospho-D-glycerate + NADPH + H+ (R01058, EC 1.2.1.9). Catalysed by glyceraldehyde-3-phosphate dehydrogenase (NADP+): QDY63_17050.
- D-Ribose 5-phosphate <=> 5-Phospho-alpha-D-ribose 1-diphosphate. ATP + D-Ribose 5-phosphate <=> AMP + 5-Phospho-alpha-D-ribose 1-diphosphate (R01049, EC 2.7.6.1). Catalysed by ribose-phosphate pyrophosphokinase: QDY63_05760.
- N6-Hydroxy-L-lysine <=> N6-Acetyl-N6-hydroxy-L-lysine. Acetyl-CoA + N6-Hydroxy-L-lysine <=> CoA + N6-Acetyl-N6-hydroxy-L-lysine (R03168, EC 2.3.1.102). Catalysed by acetyl CoA:N6-hydroxylysine acetyl transferase: QDY63_19370.
- L-Serine <=> O-Acetyl-L-serine. L-Serine + Acetyl-CoA <=> O-Acetyl-L-serine + CoA (R00586, EC 2.3.1.30). Catalysed by serine O-acetyltransferase: QDY63_02530, cysE (QDY63_06565), QDY63_21155.
- Hydrogen sulfide + O-Acetyl-L-serine <=> Acetate + L-Cysteine. O-Acetyl-L-serine + Hydrogen sulfide <=> L-Cysteine + Acetate (R00897, EC 2.5.1.47). Catalysed by cysteine synthase: QDY63_21150.
- L-Serine <=> 5,10-Methylenetetrahydromethanopterin. L-Serine + 5,6,7,8-Tetrahydromethanopterin <=> 5,10-Methylenetetrahydromethanopterin + Glycine + H2O (R09099, EC 2.1.2.1). Catalysed by glycine hydroxymethyltransferase: glyA, QDY63_27585.
- 2-Phospho-D-glycerate <=> 3-Phospho-D-glycerate (R01518, EC 5.4.2.12). Catalysed by 2,3-bisphosphoglycerate-independent phosphoglycerate mutase: gpmI (QDY63_02995).
- 6-Phospho-D-gluconate <=> 6-Phospho-2-dehydro-D-gluconate. 6-Phospho-D-gluconate + NAD+ <=> 6-Phospho-2-dehydro-D-gluconate + NADH + H+ (R02032, EC 1.1.1.43). Catalysed by phosphogluconate 2-dehydrogenase: QDY63_15665.
- 6-Phospho-D-gluconate <=> 6-Phospho-2-dehydro-D-gluconate. 6-Phospho-D-gluconate + NADP+ <=> 6-Phospho-2-dehydro-D-gluconate + NADPH + H+ (R02034, EC 1.1.1.43). Catalysed by phosphogluconate 2-dehydrogenase: QDY63_15665.
- alpha-D-Glucose 6-phosphate <=> beta-D-Fructose 6-phosphate (R02740, EC 5.3.1.9). Catalysed by glucose-6-phosphate isomerase: pgi.
- Toluate <=> cis-1,2-Dihydroxy-4-methylcyclohexa-3,5-diene-1-carboxylate. Toluate + Oxygen + NADPH + H+ <=> cis-1,2-Dihydroxy-4-methylcyclohexa-3,5-diene-1-carboxylate + NADP+ (R05291, EC 1.14.12.-). Catalysed by benzoate/toluate 1,2-dioxygenase subunit alpha: QDY63_15505; benzoate/toluate 1,2-dioxygenase subunit beta: benB; benzoate/toluate 1,2-dioxygenase reductase component: benC.
- cis-1,2-Dihydroxy-4-methylcyclohexa-3,5-diene-1-carboxylate <=> 4-Methylcatechol. cis-1,2-Dihydroxy-4-methylcyclohexa-3,5-diene-1-carboxylate + NADP+ <=> 4-Methylcatechol + CO2 + NADPH + H+ (R05293, EC 1.3.1.67). Catalysed by dihydroxycyclohexadiene carboxylate dehydrogenase: QDY63_15520.
- Homogentisate <=> 4-Maleylacetoacetate. Homogentisate + Oxygen <=> 4-Maleylacetoacetate (R02519, EC 1.13.11.5). Catalysed by homogentisate 1,2-dioxygenase: hmgA (QDY63_06040).
- 4-Maleylacetoacetate <=> 4-Fumarylacetoacetate (R03181, EC 5.2.1.2). Catalysed by maleylacetoacetate isomerase: maiA (QDY63_06050).
- 4-Hydroxybenzoate <=> Phenol. 4-Hydroxybenzoate <=> Phenol + CO2 (R01238, EC 4.1.1.61). Catalysed by flavin prenyltransferase: ubiX (QDY63_25990).
- 3,4-Dihydroxybenzoate <=> 3-Carboxy-cis,cis-muconate. 3,4-Dihydroxybenzoate + Oxygen <=> 3-Carboxy-cis,cis-muconate (R01631, EC 1.13.11.3). Catalysed by protocatechuate 3,4-dioxygenase, alpha subunit: pcaG (QDY63_07670); protocatechuate 3,4-dioxygenase, beta subunit: pcaH (QDY63_07665).
- 4-Hydroxybenzoate <=> 3,4-Dihydroxybenzoate. 4-Hydroxybenzoate + Oxygen + NADPH + H+ <=> 3,4-Dihydroxybenzoate + NADP+ + H2O (R01298, EC 1.14.13.2). Catalysed by p-hydroxybenzoate 3-monooxygenase: pobA (QDY63_08350).
- 4-Hydroxybenzoate <=> 4-Hydroxybenzoyl-CoA. 4-Hydroxybenzoyl-CoA + H2O <=> 4-Hydroxybenzoate + CoA (R01301, EC 3.1.2.23). Catalysed by 4-hydroxybenzoyl-CoA thioesterase: ybgC (QDY63_22660).
- Benzoate <=> (1R,6S)-1,6-Dihydroxycyclohexa-2,4-diene-1-carboxylate. Benzoate + NADPH + H+ + Oxygen <=> (1R,6S)-1,6-Dihydroxycyclohexa-2,4-diene-1-carboxylate + NADP+ (R05622, EC 1.14.12.10). Catalysed by benzoate/toluate 1,2-dioxygenase subunit alpha: QDY63_15505; benzoate/toluate 1,2-dioxygenase subunit beta: benB; benzoate/toluate 1,2-dioxygenase reductase component: benC.
- Formaldehyde <=> Formate. Formaldehyde + NAD+ + H2O <=> Formate + NADH + H+ (R00604, EC 1.2.1.46). Catalysed by glutathione-independent formaldehyde dehydrogenase: fdhA (QDY63_27555).
- S-(Hydroxymethyl)glutathione <=> S-Formylglutathione. S-(Hydroxymethyl)glutathione + NAD+ <=> S-Formylglutathione + NADH + H+ (R06983, EC 1.1.1.284). Catalysed by S-(hydroxymethyl)glutathione dehydrogenase / alcohol dehydrogenase: QDY63_07335.
- S-Formylglutathione <=> Formate. S-Formylglutathione + H2O <=> Formate + Glutathione (R00527, EC 3.1.2.12). Catalysed by S-formylglutathione hydrolase: fghA (QDY63_07340).
- Formaldehyde <=> 5,10-Methylenetetrahydromethanopterin. 5,6,7,8-Tetrahydromethanopterin + Formaldehyde <=> 5,10-Methylenetetrahydromethanopterin + H2O (R08058, EC 4.2.1.147). Catalysed by 5,6,7,8-tetrahydromethanopterin hydro-lyase: fae (QDY63_14165).
- D-Gluconic acid <=> 6-Phospho-D-gluconate. ATP + D-Gluconic acid <=> ADP + 6-Phospho-D-gluconate (R01737, EC 2.7.1.12). Catalysed by gluconokinase: QDY63_22205.
- D-Gluconic acid <=> 2-Keto-D-gluconic acid. D-Gluconic acid + NADP+ <=> 2-Keto-D-gluconic acid + NADPH + H+ (R01739, EC 1.1.1.215). Catalysed by glyoxylate/hydroxypyruvate/2-ketogluconate reductase: QDY63_24275.
- 2-Keto-D-gluconic acid <=> 6-Phospho-2-dehydro-D-gluconate. ATP + 2-Keto-D-gluconic acid <=> ADP + 6-Phospho-2-dehydro-D-gluconate (R02658, EC 2.7.1.13). Catalysed by dehydrogluconokinase: QDY63_15675.
- D-Gluconic acid <=> 2-Keto-D-gluconic acid. D-Gluconic acid + FAD <=> 2-Keto-D-gluconic acid + FADH2 (R01741, EC 1.1.99.3). Catalysed by gluconate 2-dehydrogenase alpha chain: QDY63_01620; gluconate 2-dehydrogenase gamma chain: QDY63_01615; gluconate 2-dehydrogenase (acceptor) , cytochrome c subunit: QDY63_01625.
- L-Aspartate 4-semialdehyde <=> (2S,4S)-4-Hydroxy-2,3,4,5-tetrahydrodipicolinate. L-Aspartate 4-semialdehyde + Pyruvate <=> (2S,4S)-4-Hydroxy-2,3,4,5-tetrahydrodipicolinate + H2O (R10147, EC 4.3.3.7). Catalysed by 4-hydroxy-tetrahydrodipicolinate synthase: QDY63_07860, dapA (QDY63_08095).
- 2-Oxohept-3-enedioate <=> 2,4-Dihydroxyhept-2-enedioate. 2-Oxohept-3-enedioate + H2O <=> 2,4-Dihydroxyhept-2-enedioate (R04132, EC 4.2.1.-). Catalysed by 2-oxo-hept-3-ene-1,7-dioate hydratase: hpaH (QDY63_11660).
- Pimeloyl-CoA <=> 6-Carboxyhex-2-enoyl-CoA. Pimeloyl-CoA + NAD+ <=> 6-Carboxyhex-2-enoyl-CoA + NADH + H+ (R05311, EC 1.3.1.62). Catalysed by pimeloyl-CoA dehydrogenase large subunit: QDY63_08220; pimeloyl-CoA dehydrogenase small subunit: QDY63_08225.
- 3-Hydroxypimeloyl-CoA <=> 3-Oxopimeloyl-CoA. 3-Hydroxypimeloyl-CoA + NAD+ <=> 3-Oxopimeloyl-CoA + NADH + H+ (R05305, EC 1.1.1.35). Catalysed by 3-hydroxyacyl-CoA dehydrogenase / enoyl-CoA hydratase / 3-hydroxybutyryl-CoA epimerase: QDY63_21380; 3-hydroxyacyl-CoA dehydrogenase / enoyl-CoA hydratase / 3-hydroxybutyryl-CoA epimerase / enoyl-CoA isomerase: fadB; 3-hydroxyacyl-CoA dehydrogenase: QDY63_08215.
- 3-Oxopimeloyl-CoA <=> Glutaryl-CoA. 3-Oxopimeloyl-CoA + CoA <=> Glutaryl-CoA + Acetyl-CoA (R05586, EC 2.3.1.16). Catalysed by acetyl-CoA acyltransferase: QDY63_08265, QDY63_20120, fadA.
- Xanthine <=> Urate. Xanthine + NAD+ + H2O <=> Urate + NADH + H+ (R02103, EC 1.17.1.4). Catalysed by xanthine dehydrogenase small subunit: xdhA (QDY63_20975); xanthine dehydrogenase large subunit: xdhB (QDY63_20980).
- 5-Hydroxyisourate <=> 5-Hydroxy-2-oxo-4-ureido-2,5-dihydro-1H-imidazole-5-carboxylate. 5-Hydroxyisourate + H2O <=> 5-Hydroxy-2-oxo-4-ureido-2,5-dihydro-1H-imidazole-5-carboxylate (R06601, EC 3.5.2.17). Catalysed by 5-hydroxyisourate hydrolase: uraH (QDY63_20295).
- (S)-Allantoin <=> Allantoate. (S)-Allantoin + H2O <=> Allantoate (R02425, EC 3.5.2.5). Catalysed by allantoinase: puuE (QDY63_20300).
- Allantoate <=> (S)-Ureidoglycolate + Urea. Allantoate + H2O <=> (S)-Ureidoglycolate + Urea (R02422, EC 3.5.3.4). Catalysed by allantoicase: alc (QDY63_20310).
- Urea <=> HCO3- + Ammonia. Urea + 2 H2O <=> HCO3- + 2 Ammonia (R13420, EC 3.5.1.5). Catalysed by urease subunit alpha: ureC (QDY63_04225); urease subunit beta: QDY63_04230; urease subunit gamma: QDY63_04245.
- Ammonia <=> L-Glutamine. ATP + L-Glutamate + Ammonia <=> ADP + Orthophosphate + L-Glutamine (R00253, EC 6.3.1.2). Catalysed by glutamine synthetase: glnA (QDY63_03035), QDY63_08380, QDY63_12465, QDY63_18775, QDY63_28560, QDY63_28570.
- (S)-Allantoin <=> (R)(-)-Allantoin (R03925, EC 5.1.99.3). Catalysed by allantoin racemase: QDY63_21245.
- Acrylic acid <=> Propenoyl-CoA. Acetyl-CoA + Acrylic acid <=> Acetate + Propenoyl-CoA (R05509, EC 2.8.3.12). Catalysed by glutaconate CoA-transferase, subunit B: QDY63_07655.
- Acrylic acid <=> Acrylamide. Acrylic acid + Ammonia <=> Acrylamide + H2O (R05551, EC 3.5.1.4). Catalysed by amidase: QDY63_07795, QDY63_11530, QDY63_11905.
- 3'-Phosphoadenylyl sulfate <=> Adenylyl sulfate. 3'-Phosphoadenylyl sulfate + H2O <=> Adenylyl sulfate + Orthophosphate (R00508, EC 3.1.3.7). Catalysed by 3'(2'), 5'-bisphosphate nucleotidase: cysQ (QDY63_02675).
- O-Succinyl-L-homoserine + Hydrogen sulfide <=> L-Homocysteine + Succinate (R01288, EC 2.5.1.-). Catalysed by O-succinylhomoserine sulfhydrylase: QDY63_10500.
- Hydrogen sulfide <=> Polysulfide. n Hydrogen sulfide + n Quinone <=> Polysulfide + n Hydroquinone (R10152, EC 1.8.5.4). Catalysed by sulfide:quinone oxidoreductase: QDY63_12620, QDY63_13995.
- Methanethiol <=> Dimethyl sulfide. S-Adenosyl-L-methionine + Methanethiol <=> S-Adenosyl-L-homocysteine + Dimethyl sulfide (R11546, EC 2.1.1.334). Catalysed by methanethiol S-methyltransferase: QDY63_13240.
- Thiosulfate <=> Sulfite. Thiosulfate + Cyanide ion <=> Sulfite + Thiocyanate (R01931, EC 2.8.1.1). Catalysed by thiosulfate/3-mercaptopyruvate sulfurtransferase: rhdA (QDY63_03855), QDY63_28260; thiosulfate sulfurtransferase: glpE (QDY63_27045).
- Carbamoyl phosphate <=> Ammonia + CO2. ATP + Ammonia + HCO3- <=> ADP + Carbamoyl phosphate + H2O (R00150, EC 2.7.2.2). Catalysed by carbamate kinase: arcC (QDY63_22535).
- D-Glucose 1-phosphate <=> UDP-glucose. UTP + D-Glucose 1-phosphate <=> Diphosphate + UDP-glucose (R00289, EC 2.7.7.9). Catalysed by UTP--glucose-1-phosphate uridylyltransferase: galU (QDY63_14560).
- UDP-glucose <=> UDP-glucuronate. UDP-glucose + H2O + 2 NAD+ <=> UDP-glucuronate + 2 NADH + 2 H+ (R00286, EC 1.1.1.22). Catalysed by UDPglucose 6-dehydrogenase: QDY63_16055.
- O-Phospho-L-serine <=> L-Serine. O-Phospho-L-serine + H2O <=> L-Serine + Orthophosphate (R00582, EC 3.1.3.3). Catalysed by phosphoserine phosphatase: serB (QDY63_03845), QDY63_24800; phosphoserine / homoserine phosphotransferase: thrH (QDY63_21230).
- (R)-Lactate <=> Pyruvate. (R)-Lactate + NAD+ <=> Pyruvate + NADH + H+ (R00704, EC 1.1.1.28). Catalysed by D-lactate dehydrogenase: QDY63_21675.
- Ethanol <=> Acetaldehyde. Ethanol + NADP+ <=> Acetaldehyde + NADPH + H+ (R00746, EC 1.1.1.2). Catalysed by alcohol dehydrogenase (NADP+): QDY63_21475.
- Ethanol <=> Acetaldehyde. Ethanol + NAD+ <=> Acetaldehyde + NADH + H+ (R00754, EC 1.1.1.1). Catalysed by S-(hydroxymethyl)glutathione dehydrogenase / alcohol dehydrogenase: QDY63_07335; alcohol dehydrogenase: yiaY (QDY63_07880).
- D-Fructose 1-phosphate <=> Glycerone phosphate. D-Fructose 1-phosphate <=> Glycerone phosphate + D-Glyceraldehyde (R02568, EC 4.1.2.13). Catalysed by fructose-bisphosphate aldolase, class II: fba.
- D-Glucono-1,5-lactone <=> D-Gluconic acid. D-Glucono-1,5-lactone + H2O <=> D-Gluconic acid (R01519, EC 3.1.1.17). Catalysed by gluconolactonase: QDY63_21300.
- beta-D-Glucose <=> beta-D-Glucose 6-phosphate. ATP + beta-D-Glucose <=> ADP + beta-D-Glucose 6-phosphate (R01600, EC 2.7.1.2). Catalysed by glucokinase: QDY63_23045.
- alpha-D-Glucose <=> alpha-D-Glucose 6-phosphate. ATP + alpha-D-Glucose <=> ADP + alpha-D-Glucose 6-phosphate (R01786, EC 2.7.1.2). Catalysed by glucokinase: QDY63_23045.

This pathway is Microbial metabolism in diverse environments - Pseudomonas brenneri.
KEGG pathway pbre01120
